One subsystem of AGORA2 Salmonella enterica subsp enterica serovar Enteritidis str CHS44, a genome-scale metabolic model of Salmonella enterica subsp enterica serovar Enteritidis str CHS44, version 2.01: 9 reactions and 16 genes.

- 2-Dehydro-3-deoxy-L-pentonate -> 2,5-Dioxopentanoate + H2O in the cytosol. 2-Dehydro-3-deoxy-L-arabinonate hydro-lyase (EC 4.2.1.43), encoded by WP_000048160.1 or SEECHS44_RS42775.
- L-ascorbate-6-phosphate + H2O -> 3-keto-L-gulonate-6-phosphate + H+ in the cytosol. L-ascorbate 6-phosphate lactonase (EC 3.1.1.-), encoded by SEECHS44_RS40320.
- D-Galactarate -> 5-Dehydro-4-deoxy-D-glucarate + H2O in the cytosol. galactarate dehydratase (EC 4.2.1.42), encoded by (SEECHS44_RS25665 or WP_000739136.1) or (SEECHS44_RS26430 or WP_000822143.1 or SEECHS44_RS39925 or SEECHS44_RS26385 or WP_000697846.1).
- 5-Dehydro-4-deoxy-D-glucarate + H+ -> 2,5-Dioxopentanoate + CO2 + H2O in the cytosol. 5-Dehydro-4-deoxy-D-glucarate hydro-lyase (decarboxylating), irreversible, encoded by WP_000565913.1.
- 5-Dehydro-4-deoxy-D-glucarate -> 2-Hydroxy-3-oxopropanoate + Pyruvate in the cytosol. 5-dehydro-4-deoxyglucarate aldolase (EC 4.1.2.20), encoded by SEECHS44_RS25670.
- 2-Hydroxy-3-oxopropanoate + Pyruvate <-> 2-Dehydro-3-deoxy-D-glucarate in the cytosol. 2-dehydro-3-deoxyglucarate aldolase (EC 4.1.2.20), encoded by SEECHS44_RS25670.
- D-glucarate(2-) -> 5-Dehydro-4-deoxy-D-glucarate + H2O in the cytosol. glucarate dehydratase (EC 4.2.1.40), encoded by WP_000107113.1 or SEECHS44_RS35540 or WP_071590084.1.
- D-glucarate(2-) -> 2-Dehydro-3-deoxy-D-glucarate + H2O in the cytosol. D-glucarate hydro-lyase (EC 4.2.1.40), encoded by WP_000107113.1 or SEECHS44_RS35540 or WP_071590084.1.
- L-gulono-1,4-lactone + H2O <-> L-gulonate + H+ in the cytosol. L-Gulono-1,4-lactone lactonohydrolase, encoded by WP_000560527.1.

Subsystem: Ascorbate and aldarate metabolism